One subsystem of AGORA2 Acinetobacter pittii D499, a genome-scale metabolic model of Acinetobacter pittii D499, version 2.01: 3 reactions and 8 genes.

reaction | equation | compartment | EC | gene rule | PMID
Superoxide Dismutase | 2 H+ + 2 superoxide => Hydrogen peroxide + O2 | cytosol | 1.15.1.1 | KOO_RS0106685 or KOO_RS0102220 | -
hydrogen peroxide reductase (thioredoxin) | Hydrogen peroxide + Reduced thioredoxin => 2 H2O + Oxidized thioredoxin | cytosol | 1.11.1.7 | KOO_RS0116670 or KOO_RS0103135 | -
Hydrogen-Peroxide:Hydrogen-Peroxide Oxidoreductase Ec:1.11.1.6 | 2 Hydrogen peroxide => 2 H2O + O2 | cytosol | 1.11.1.6 | (KOO_RS0112195 or KOO_RS0117755 or WP_002113758.1 or KOO_RS0110325) or (KOO_RS0112195 or KOO_RS0117755 or WP_002113758.1 or KOO_RS0110325) | -

Subsystem: ROS detoxification